modelSCE_Humantransferin (edkerk/pcSecYeastSpecies): Reactions with no subsystem (part 55 of 128)
Organism: Saccharomyces cerevisiae S288C
21260 reactions and 874 genes.

- hexacosanoyl-CoA + YLR459W_GPI_G3 -> H+ + coenzyme A + YLR459W_GPI_G4 in the endoplasmic reticulum. YLR459W_GPI_C26 saturated acyl chain is transferred to the sn-2 position_Gup1p, no gene assigned.
- YLR459W_GPI_G6_misf_G6 -> YLR459W_misfolding in the cytoplasm. YLR459W GPI G6 ERAD sec Dsk2p Rad23p Uba1p complex, no gene assigned.
- YLR459W_misfolding -> YLR459W_subunit in the cytoplasm. YLR459W_degradation_misfolding_c, no gene assigned.
- 484 H2O + 484 ATP + YLR459W_subunit -> 484 H+ + 484 phosphate + 7 L-glutamate + 5 L-methionine + 19 L-alanine + 12 L-glutamine + 484 ADP + 7 L-aspartate + 17 L-glycine + 9 L-arginine + 15 L-asparagine + 37 L-serine + 3 L-cysteine + 6 L-histidine + 42 L-isoleucine + 19 L-proline + 14 L-threonine + 8 L-tryptophan + 20 L-tyrosine + 63 L-leucine + 11 L-lysine + 37 L-phenylalanine + 23 L-valine in the cytoplasm. r_YLR459W_subunit_degradation, no gene assigned.
- YLR459W_GPI_G6 -> YLR459W_GPI_G6_mature in the Golgi. YLR459W_GPI_G6 Mature, no gene assigned.
- 5 H2O + 5 ATP + YML012W -> 5 H+ + 5 phosphate + 5 ADP + YML012W_misf in the endoplasmic reticulum. YML012W ERAD misfold sec Kar2p complex, no gene assigned.
- YML012W_misf -> YML012W_misf_G1 in the endoplasmic reticulum. YML012W_ERAD2B, no gene assigned.
- YML012W_misf_G1 -> YML012W_misf_G2 in the endoplasmic reticulum. YML012W_ER no real function3, no gene assigned.
- YML012W_misf_G2 -> YML012W_misf_G3 in the endoplasmic reticulum. YML012W_ER no real function4, no gene assigned.
- YML012W_misf_G3 -> YML012W_misf_G4 in the endoplasmic reticulum. YML012W_GPImisfoldII, no gene assigned.
- YML012W_misf_G4 -> YML012W_misf_G5 in the endoplasmic reticulum. YML012W sec Cue1p Ubc6p Ubc7p Hrd1p Hrd3p Der1p complex, no gene assigned.
- YML012W_misf_G4 -> YML012W_misf_G5 in the endoplasmic reticulum. YML012W_ERADM2_sec_Cue1p_Ubc6p_Ubc7p_Doa10p_complex, no gene assigned.
- YML012W_misf -> YML012W_misf2 in the endoplasmic reticulum. YML012W_cycle_accumulation, no gene assigned.
- 50 H2O + 50 ATP + YML012W_misf2 -> 50 H+ + 50 phosphate + 50 ADP + YML012W_misfolding_acc in the endoplasmic reticulum. YML012W cycle accumulation sec acc kar2p complex, no gene assigned.
- YML012W_misf_G6 -> YML012W_misfolding in the cytoplasm. YML012W ERAD sec Dsk2p Rad23p Uba1p complex, no gene assigned.
- YML012W_misfolding -> YML012W_subunit in the cytoplasm. YML012W_degradation_misfolding_c, no gene assigned.
- 248 H2O + 248 ATP + YML012W_subunit -> 248 H+ + 248 phosphate + 17 L-glutamate + L-methionine + 12 L-alanine + 6 L-glutamine + 248 ADP + 15 L-aspartate + 9 L-glycine + 18 L-arginine + 11 L-asparagine + 14 L-serine + 2 L-cysteine + 3 L-histidine + 14 L-isoleucine + 3 L-proline + 9 L-threonine + 2 L-tryptophan + 5 L-tyrosine + 15 L-leucine + 9 L-lysine + 9 L-phenylalanine + 18 L-valine in the cytoplasm. r_YML012W_subunit_degradation, no gene assigned.
- H2O + GTP + YML012W -> H+ + phosphate + GDP + YML012W_COP_coated in the endoplasmic reticulum. YML012W_COPII_TransM_ERGL1B_sec_Sec12p_Sar1p_Sec23p_Sec24p_Bet1p_Bos1p_complex Pre budding complex forming for soluble proteins, no gene assigned.
- YML012W -> YML012W_mature in the Golgi. YML012W Mature, no gene assigned.
- 15 H2O + 15 ATP + YML013W -> 15 H+ + 15 phosphate + 15 ADP + YML013W_misf in the endoplasmic reticulum. YML013W ERAD misfold sec Kar2p complex, no gene assigned.
- YML013W_misf -> YML013W_misf_G1 in the endoplasmic reticulum. YML013W_ERAD2B, no gene assigned.
- YML013W_misf_G1 -> YML013W_misf_G2 in the endoplasmic reticulum. YML013W_ER no real function3, no gene assigned.
- YML013W_misf_G2 -> YML013W_misf_G3 in the endoplasmic reticulum. YML013W_ER no real function4, no gene assigned.
- YML013W_misf_G3 -> YML013W_misf_G4 in the endoplasmic reticulum. YML013W_GPImisfoldII, no gene assigned.
- YML013W_misf_G4 -> YML013W_misf_G5 in the endoplasmic reticulum. YML013W sec Cue1p Ubc6p Ubc7p Hrd1p Hrd3p Der1p complex, no gene assigned.
- YML013W_misf_G4 -> YML013W_misf_G5 in the endoplasmic reticulum. YML013W_ERADM2_sec_Cue1p_Ubc6p_Ubc7p_Doa10p_complex, no gene assigned.
- YML013W_misf -> YML013W_misf2 in the endoplasmic reticulum. YML013W_cycle_accumulation, no gene assigned.
- 150 H2O + 150 ATP + YML013W_misf2 -> 150 H+ + 150 phosphate + 150 ADP + YML013W_misfolding_acc in the endoplasmic reticulum. YML013W cycle accumulation sec acc kar2p complex, no gene assigned.
- YML013W_misf_G6 -> YML013W_misfolding in the cytoplasm. YML013W ERAD sec Dsk2p Rad23p Uba1p complex, no gene assigned.
- YML013W_misfolding -> YML013W_subunit in the cytoplasm. YML013W_degradation_misfolding_c, no gene assigned.
- 759 H2O + 759 ATP + YML013W_subunit -> 759 H+ + 759 phosphate + 53 L-glutamate + 12 L-methionine + 28 L-alanine + 22 L-glutamine + 759 ADP + 34 L-aspartate + 23 L-glycine + 25 L-arginine + 29 L-asparagine + 40 L-serine + 6 L-cysteine + 14 L-histidine + 33 L-isoleucine + 34 L-proline + 38 L-threonine + 7 L-tryptophan + 12 L-tyrosine + 74 L-leucine + 42 L-lysine + 30 L-phenylalanine + 29 L-valine in the cytoplasm. r_YML013W_subunit_degradation, no gene assigned.
- H2O + GTP + YML013W -> H+ + phosphate + GDP + YML013W_COP_coated in the endoplasmic reticulum. YML013W_COPII_TransM_ERGL1B_sec_Sec12p_Sar1p_Sec23p_Sec24p_Bet1p_Bos1p_complex Pre budding complex forming for soluble proteins, no gene assigned.
- YML013W -> YML013W_mature in the Golgi. YML013W Mature, no gene assigned.
- 8.325 H2O + 8.325 ATP + YML019W -> 8.325 H+ + 8.325 phosphate + 8.325 ADP + YML019W_Kar2ATPcplx in the endoplasmic reticulum. YML019W_DSB_PDI_BIP_NEFS_complex Formation of folding complex with Kar2ATP and disulfide bond formation, no gene assigned.
- YML019W_DSB_misf_G6 -> YML019W_misfolding in the cytoplasm. YML019W DSB ERAD sec Dsk2p Rad23p Uba1p complex, no gene assigned.
- YML019W_misfolding -> YML019W_subunit in the cytoplasm. YML019W_degradation_misfolding_c, no gene assigned.
- 400 H2O + 400 ATP + YML019W_subunit -> 400 H+ + 400 phosphate + 10 L-glutamate + 10 L-methionine + 15 L-alanine + 13 L-glutamine + 400 ADP + 11 L-aspartate + 14 L-glycine + 6 L-arginine + 17 L-asparagine + 26 L-serine + 6 L-cysteine + 4 L-histidine + 26 L-isoleucine + 16 L-proline + 13 L-threonine + 3 L-tryptophan + 17 L-tyrosine + 31 L-leucine + 17 L-lysine + 25 L-phenylalanine + 29 L-valine in the cytoplasm. r_YML019W_subunit_degradation, no gene assigned.
- YML019W_DSB -> YML019W_DSB_mature in the Golgi. YML019W_DSB Mature, no gene assigned.
- 21 H2O + 21 ATP + YML029W -> 21 H+ + 21 phosphate + 21 ADP + YML029W_misf in the endoplasmic reticulum. YML029W ERAD misfold sec Kar2p complex, no gene assigned.
- YML029W_misf -> YML029W_misf_G1 in the endoplasmic reticulum. YML029W_ERAD2B, no gene assigned.
- YML029W_misf_G1 -> YML029W_misf_G2 in the endoplasmic reticulum. YML029W_ER no real function3, no gene assigned.
- YML029W_misf_G2 -> YML029W_misf_G3 in the endoplasmic reticulum. YML029W_ER no real function4, no gene assigned.
- YML029W_misf_G3 -> YML029W_misf_G4 in the endoplasmic reticulum. YML029W_GPImisfoldII, no gene assigned.
- YML029W_misf_G4 -> YML029W_misf_G5 in the endoplasmic reticulum. YML029W sec Cue1p Ubc6p Ubc7p Hrd1p Hrd3p Der1p complex, no gene assigned.
- YML029W_misf_G4 -> YML029W_misf_G5 in the endoplasmic reticulum. YML029W_ERADM2_sec_Cue1p_Ubc6p_Ubc7p_Doa10p_complex, no gene assigned.
- YML029W_misf -> YML029W_misf2 in the endoplasmic reticulum. YML029W_cycle_accumulation, no gene assigned.
- 210 H2O + 210 ATP + YML029W_misf2 -> 210 H+ + 210 phosphate + 210 ADP + YML029W_misfolding_acc in the endoplasmic reticulum. YML029W cycle accumulation sec acc kar2p complex, no gene assigned.
- YML029W_misf_G6 -> YML029W_misfolding in the cytoplasm. YML029W ERAD sec Dsk2p Rad23p Uba1p complex, no gene assigned.
- YML029W_misfolding -> YML029W_subunit in the cytoplasm. YML029W_degradation_misfolding_c, no gene assigned.
- 1089 H2O + 1089 ATP + YML029W_subunit -> 1089 H+ + 1089 phosphate + 65 L-glutamate + 12 L-methionine + 33 L-alanine + 37 L-glutamine + 1089 ADP + 50 L-aspartate + 29 L-glycine + 37 L-arginine + 61 L-asparagine + 68 L-serine + 8 L-cysteine + 19 L-histidine + 70 L-isoleucine + 46 L-proline + 44 L-threonine + 10 L-tryptophan + 34 L-tyrosine + 89 L-leucine + 41 L-lysine + 44 L-phenylalanine + 42 L-valine in the cytoplasm. r_YML029W_subunit_degradation, no gene assigned.
- H2O + GTP + YML029W -> H+ + phosphate + GDP + YML029W_COP_coated in the endoplasmic reticulum. YML029W_COPII_TransM_ERGL1B_sec_Sec12p_Sar1p_Sec23p_Sec24p_Bet1p_Bos1p_complex Pre budding complex forming for soluble proteins, no gene assigned.
- YML029W -> YML029W_mature in the Golgi. YML029W Mature, no gene assigned.
- 4 H2O + 4 ATP + YML055W -> 4 H+ + 4 phosphate + 4 ADP + YML055W_misf in the endoplasmic reticulum. YML055W ERAD misfold sec Kar2p complex, no gene assigned.
- YML055W_misf -> YML055W_misf_G1 in the endoplasmic reticulum. YML055W_ERAD2B, no gene assigned.
- YML055W_misf_G1 -> YML055W_misf_G2 in the endoplasmic reticulum. YML055W_ER no real function3, no gene assigned.
- YML055W_misf_G2 -> YML055W_misf_G3 in the endoplasmic reticulum. YML055W_ER no real function4, no gene assigned.
- YML055W_misf_G3 -> YML055W_misf_G4 in the endoplasmic reticulum. YML055W_GPImisfoldII, no gene assigned.
- YML055W_misf_G4 -> YML055W_misf_G5 in the endoplasmic reticulum. YML055W sec Cue1p Ubc6p Ubc7p Hrd1p Hrd3p Der1p complex, no gene assigned.
- YML055W_misf_G4 -> YML055W_misf_G5 in the endoplasmic reticulum. YML055W_ERADM2_sec_Cue1p_Ubc6p_Ubc7p_Doa10p_complex, no gene assigned.
- YML055W_misf -> YML055W_misf2 in the endoplasmic reticulum. YML055W_cycle_accumulation, no gene assigned.
- 40 H2O + 40 ATP + YML055W_misf2 -> 40 H+ + 40 phosphate + 40 ADP + YML055W_misfolding_acc in the endoplasmic reticulum. YML055W cycle accumulation sec acc kar2p complex, no gene assigned.
- YML055W_misf_G6 -> YML055W_misfolding in the cytoplasm. YML055W ERAD sec Dsk2p Rad23p Uba1p complex, no gene assigned.
- YML055W_misfolding -> YML055W_subunit in the cytoplasm. YML055W_degradation_misfolding_c, no gene assigned.
- 204 H2O + 204 ATP + YML055W_subunit -> 204 H+ + 204 phosphate + 14 L-glutamate + L-methionine + 9 L-alanine + 5 L-glutamine + 204 ADP + 5 L-aspartate + 8 L-glycine + 6 L-arginine + 8 L-asparagine + 9 L-serine + L-histidine + 5 L-isoleucine + 2 L-proline + 5 L-threonine + 2 L-tryptophan + 12 L-tyrosine + 19 L-leucine + 21 L-lysine + 12 L-phenylalanine + 14 L-valine in the cytoplasm. r_YML055W_subunit_degradation, no gene assigned.
- H2O + GTP + YML055W -> H+ + phosphate + GDP + YML055W_COP_coated in the endoplasmic reticulum. YML055W_COPII_TransM_ERGL1B_sec_Sec12p_Sar1p_Sec23p_Sec24p_Bet1p_Bos1p_complex Pre budding complex forming for soluble proteins, no gene assigned.
- YML055W -> YML055W_mature in the Golgi. YML055W Mature, no gene assigned.
- 4 H2O + 4 ATP + YML077W -> 4 H+ + 4 phosphate + 4 ADP + YML077W_misf in the endoplasmic reticulum. YML077W ERAD misfold sec Kar2p complex, no gene assigned.
- YML077W_misf -> YML077W_misf_G1 in the endoplasmic reticulum. YML077W_ERAD2B, no gene assigned.
- YML077W_misf_G1 -> YML077W_misf_G2 in the endoplasmic reticulum. YML077W_ER no real function3, no gene assigned.
- YML077W_misf_G2 -> YML077W_misf_G3 in the endoplasmic reticulum. YML077W_ER no real function4, no gene assigned.
- YML077W_misf_G3 -> YML077W_misf_G4 in the endoplasmic reticulum. YML077W_GPImisfoldII, no gene assigned.
- YML077W_misf_G4 -> YML077W_misf_G5 in the endoplasmic reticulum. YML077W_Survaliancecplx formation of misfoled protein_Yos9p_Hrd3p_Hrd1p_Usa1p_Der1p, no gene assigned.
- YML077W_misf -> YML077W_misf2 in the endoplasmic reticulum. YML077W_cycle_accumulation, no gene assigned.
- 40 H2O + 40 ATP + YML077W_misf2 -> 40 H+ + 40 phosphate + 40 ADP + YML077W_misfolding_acc in the endoplasmic reticulum. YML077W cycle accumulation sec acc kar2p complex, no gene assigned.
- YML077W_misf_G6 -> YML077W_misfolding in the cytoplasm. YML077W ERAD sec Dsk2p Rad23p Uba1p complex, no gene assigned.
- YML077W_misfolding -> YML077W_subunit in the cytoplasm. YML077W_degradation_misfolding_c, no gene assigned.
- 206 H2O + 206 ATP + YML077W_subunit -> 206 H+ + 206 phosphate + 7 L-glutamate + 5 L-methionine + 6 L-alanine + 8 L-glutamine + 206 ADP + 6 L-aspartate + 8 L-glycine + 8 L-arginine + 12 L-asparagine + 19 L-serine + 3 L-cysteine + 3 L-histidine + 12 L-isoleucine + 2 L-proline + 9 L-threonine + 3 L-tryptophan + 10 L-tyrosine + 13 L-leucine + 9 L-lysine + 9 L-phenylalanine + 8 L-valine in the cytoplasm. r_YML077W_subunit_degradation, no gene assigned.
- H2O + GTP + YML077W -> H+ + phosphate + GDP + YML077W_COP_coated in the endoplasmic reticulum. YML077W_s_COPII_normal_ERGL1A_sec_Sec12p_Sar1p_Sec23p_Sec24p_Erv29p_Bet1p_Bos1p_complex Pre budding complex forming for soluble proteins, no gene assigned.
- YML077W -> YML077W_mature in the Golgi. YML077W Mature, no gene assigned.
- YML077W_mature -> YML077W_folding in the Golgi. YML077W mature transportFromGolgiToOthercompartment, no gene assigned.
- YML115C_misfolding -> YML115C_subunit in the cytoplasm. YML115C_degradation_misfolding_c, no gene assigned.
- 668 H2O + 668 ATP + YML115C_subunit -> 668 H+ + 668 phosphate + 36 L-glutamate + 11 L-methionine + 28 L-alanine + 21 L-glutamine + 668 ADP + 41 L-aspartate + 32 L-glycine + 26 L-arginine + 23 L-asparagine + 41 L-serine + 3 L-cysteine + 14 L-histidine + 32 L-isoleucine + 23 L-proline + 22 L-threonine + 7 L-tryptophan + 26 L-tyrosine + 49 L-leucine + 28 L-lysine + 23 L-phenylalanine + 29 L-valine in the cytoplasm. r_YML115C_subunit_degradation, no gene assigned.
- 2 GDP-alpha-D-mannose + YML115C_M8 -> 2 GDP + YML115C_M8_GNG_G1 in the Golgi. YML115C M8 GLNG Golgi N linked glycosylation I sec Och1p complex, no gene assigned.
- 18 GDP-alpha-D-mannose + YML115C_M8_GNG_G1 -> 18 GDP + YML115C_M8_GNG_G2 in the Golgi. YML115C M8 GLNG Golgi N linked glycosylation II sec MPOLI complex, no gene assigned.
- 60 GDP-alpha-D-mannose + YML115C_M8_GNG_G2 -> 60 GDP + YML115C_M8_GNG_G3 in the Golgi. YML115C M8 GLNG Golgi N linked glycosylation III sec MPoLII complex, no gene assigned.
- 2 GDP-alpha-D-mannose + YML115C_M8_GNG_G3 -> 2 GDP + YML115C_M8_GNG_G4 in the Golgi. YML115C M8 GLNG Golgi N linked glycosylation II sec Mnn1p Mnn2p Mnn5p complex, no gene assigned.
- YML115C_M8_GNG_G4 -> YML115C_M8_GNG_G4_mature in the Golgi. YML115C_M8_GNG_G4 Mature, no gene assigned.
- 4 H2O + 4 ATP + YMR022W -> 4 H+ + 4 phosphate + 4 ADP + YMR022W_misf in the endoplasmic reticulum. YMR022W ERAD misfold sec Kar2p complex, no gene assigned.
- YMR022W_misf -> YMR022W_misf_G1 in the endoplasmic reticulum. YMR022W_ERAD2B, no gene assigned.
- YMR022W_misf_G1 -> YMR022W_misf_G2 in the endoplasmic reticulum. YMR022W_ER no real function3, no gene assigned.
- YMR022W_misf_G2 -> YMR022W_misf_G3 in the endoplasmic reticulum. YMR022W_ER no real function4, no gene assigned.
- YMR022W_misf_G3 -> YMR022W_misf_G4 in the endoplasmic reticulum. YMR022W_GPImisfoldII, no gene assigned.
- YMR022W_misf_G4 -> YMR022W_misf_G5 in the endoplasmic reticulum. YMR022W_Survaliancecplx formation of misfoled protein_Yos9p_Hrd3p_Hrd1p_Usa1p_Der1p, no gene assigned.
- YMR022W_misf -> YMR022W_misf2 in the endoplasmic reticulum. YMR022W_cycle_accumulation, no gene assigned.
- 40 H2O + 40 ATP + YMR022W_misf2 -> 40 H+ + 40 phosphate + 40 ADP + YMR022W_misfolding_acc in the endoplasmic reticulum. YMR022W cycle accumulation sec acc kar2p complex, no gene assigned.
- YMR022W_misf_G6 -> YMR022W_misfolding in the cytoplasm. YMR022W ERAD sec Dsk2p Rad23p Uba1p complex, no gene assigned.
- YMR022W_misfolding -> YMR022W_subunit in the cytoplasm. YMR022W_degradation_misfolding_c, no gene assigned.
- 214 H2O + 214 ATP + YMR022W_subunit -> 214 H+ + 214 phosphate + 12 L-glutamate + 5 L-methionine + 7 L-alanine + 6 L-glutamine + 214 ADP + 9 L-aspartate + 8 L-glycine + 5 L-arginine + 9 L-asparagine + 15 L-serine + 3 L-cysteine + 2 L-histidine + 14 L-isoleucine + 18 L-proline + 4 L-threonine + 3 L-tryptophan + 4 L-tyrosine + 18 L-leucine + 11 L-lysine + 6 L-phenylalanine + 7 L-valine in the cytoplasm. r_YMR022W_subunit_degradation, no gene assigned.
- H2O + GTP + YMR022W -> H+ + phosphate + GDP + YMR022W_COP_coated in the endoplasmic reticulum. YMR022W_s_COPII_normal_ERGL1A_sec_Sec12p_Sar1p_Sec23p_Sec24p_Erv29p_Bet1p_Bos1p_complex Pre budding complex forming for soluble proteins, no gene assigned.
- YMR022W -> YMR022W_mature in the Golgi. YMR022W Mature, no gene assigned.
- 7 H2O + 7 ATP + YMR149W -> 7 H+ + 7 phosphate + 7 ADP + YMR149W_misf in the endoplasmic reticulum. YMR149W ERAD misfold sec Kar2p complex, no gene assigned.
- YMR149W_misf -> YMR149W_misf_G1 in the endoplasmic reticulum. YMR149W_ERAD2B, no gene assigned.
- YMR149W_misf_G1 -> YMR149W_misf_G2 in the endoplasmic reticulum. YMR149W_ER no real function3, no gene assigned.
- YMR149W_misf_G2 -> YMR149W_misf_G3 in the endoplasmic reticulum. YMR149W_ER no real function4, no gene assigned.
- YMR149W_misf_G3 -> YMR149W_misf_G4 in the endoplasmic reticulum. YMR149W_GPImisfoldII, no gene assigned.
- YMR149W_misf_G4 -> YMR149W_misf_G5 in the endoplasmic reticulum. YMR149W sec Cue1p Ubc6p Ubc7p Hrd1p Hrd3p Der1p complex, no gene assigned.
- YMR149W_misf_G4 -> YMR149W_misf_G5 in the endoplasmic reticulum. YMR149W_ERADM2_sec_Cue1p_Ubc6p_Ubc7p_Doa10p_complex, no gene assigned.
- YMR149W_misf -> YMR149W_misf2 in the endoplasmic reticulum. YMR149W_cycle_accumulation, no gene assigned.
- 70 H2O + 70 ATP + YMR149W_misf2 -> 70 H+ + 70 phosphate + 70 ADP + YMR149W_misfolding_acc in the endoplasmic reticulum. YMR149W cycle accumulation sec acc kar2p complex, no gene assigned.
- YMR149W_misf_G6 -> YMR149W_misfolding in the cytoplasm. YMR149W ERAD sec Dsk2p Rad23p Uba1p complex, no gene assigned.
- YMR149W_misfolding -> YMR149W_subunit in the cytoplasm. YMR149W_degradation_misfolding_c, no gene assigned.
- 347 H2O + 347 ATP + YMR149W_subunit -> 347 H+ + 347 phosphate + 16 L-glutamate + 4 L-methionine + 21 L-alanine + 6 L-glutamine + 347 ADP + 10 L-aspartate + 13 L-glycine + 8 L-arginine + 13 L-asparagine + 19 L-serine + L-cysteine + 5 L-histidine + 28 L-isoleucine + 15 L-proline + 19 L-threonine + L-tryptophan + 7 L-tyrosine + 28 L-leucine + 16 L-lysine + 19 L-phenylalanine + 19 L-valine in the cytoplasm. r_YMR149W_subunit_degradation, no gene assigned.
- H2O + GTP + YMR149W -> H+ + phosphate + GDP + YMR149W_COP_coated in the endoplasmic reticulum. YMR149W_COPII_TransM_ERGL1B_sec_Sec12p_Sar1p_Sec23p_Sec24p_Bet1p_Bos1p_complex Pre budding complex forming for soluble proteins, no gene assigned.
- YMR149W -> YMR149W_mature in the Golgi. YMR149W Mature, no gene assigned.
- 5 H2O + 5 ATP + YMR264W -> 5 H+ + 5 phosphate + 5 ADP + YMR264W_misf in the endoplasmic reticulum. YMR264W ERAD misfold sec Kar2p complex, no gene assigned.
- YMR264W_misf -> YMR264W_misf_G1 in the endoplasmic reticulum. YMR264W_ERAD2B, no gene assigned.
- YMR264W_misf_G1 -> YMR264W_misf_G2 in the endoplasmic reticulum. YMR264W_ER no real function3, no gene assigned.
- YMR264W_misf_G2 -> YMR264W_misf_G3 in the endoplasmic reticulum. YMR264W_ER no real function4, no gene assigned.
- YMR264W_misf_G3 -> YMR264W_misf_G4 in the endoplasmic reticulum. YMR264W_GPImisfoldII, no gene assigned.
- YMR264W_misf_G4 -> YMR264W_misf_G5 in the endoplasmic reticulum. YMR264W sec Cue1p Ubc6p Ubc7p Hrd1p Hrd3p Der1p complex, no gene assigned.
- YMR264W_misf_G4 -> YMR264W_misf_G5 in the endoplasmic reticulum. YMR264W_ERADM2_sec_Cue1p_Ubc6p_Ubc7p_Doa10p_complex, no gene assigned.
- YMR264W_misf -> YMR264W_misf2 in the endoplasmic reticulum. YMR264W_cycle_accumulation, no gene assigned.
- 50 H2O + 50 ATP + YMR264W_misf2 -> 50 H+ + 50 phosphate + 50 ADP + YMR264W_misfolding_acc in the endoplasmic reticulum. YMR264W cycle accumulation sec acc kar2p complex, no gene assigned.
- YMR264W_misf_G6 -> YMR264W_misfolding in the cytoplasm. YMR264W ERAD sec Dsk2p Rad23p Uba1p complex, no gene assigned.
- YMR264W_misfolding -> YMR264W_subunit in the cytoplasm. YMR264W_degradation_misfolding_c, no gene assigned.
- 236 H2O + 236 ATP + YMR264W_subunit -> 236 H+ + 236 phosphate + 14 L-glutamate + 5 L-methionine + 13 L-alanine + 11 L-glutamine + 236 ADP + 10 L-aspartate + 13 L-glycine + 13 L-arginine + 16 L-asparagine + 12 L-serine + L-cysteine + 5 L-histidine + 3 L-isoleucine + 10 L-proline + 10 L-threonine + L-tryptophan + 2 L-tyrosine + 18 L-leucine + 8 L-lysine + 8 L-phenylalanine + 10 L-valine in the cytoplasm. r_YMR264W_subunit_degradation, no gene assigned.
- H2O + GTP + YMR264W -> H+ + phosphate + GDP + YMR264W_COP_coated in the endoplasmic reticulum. YMR264W_COPII_TransM_ERGL1B_sec_Sec12p_Sar1p_Sec23p_Sec24p_Bet1p_Bos1p_complex Pre budding complex forming for soluble proteins, no gene assigned.
- YMR264W -> YMR264W_mature in the Golgi. YMR264W Mature, no gene assigned.
- YMR276W_peptide -> YMR276W_folding in the nucleus. YMR276W folding into n, no gene assigned.
- YMR276W_folding -> YMR276W_misfolding in the nucleus. YMR276W Misfolding, no gene assigned.
- YMR276W_misfolding -> YMR276W_subunit in the nucleus. YMR276W Misfolding, no gene assigned.
- YMR276W_folding [nucleus] + YEL037C_folding [cytoplasm] + YJL001W_folding [cytoplasm] + YOR157C_folding [cytoplasm] + YER094C_folding [cytoplasm] + YER012W_folding [cytoplasm] + YPR103W_folding [cytoplasm] + YBL041W_folding [cytoplasm] + YFR050C_folding [cytoplasm] + YGL011C_folding [cytoplasm] + YML092C_folding [cytoplasm] + YGR135W_folding [cytoplasm] + YOL038W_folding [cytoplasm] + YGR253C_folding [cytoplasm] + YMR314W_folding [cytoplasm] + YOR362C_folding [cytoplasm] + YDL097C_folding [cytoplasm] + YDL147W_folding [cytoplasm] + YDR363W_A_folding [cytoplasm] + YDR427W_folding [cytoplasm] + YER021W_folding [cytoplasm] + YFR004W_folding [cytoplasm] + YFR052W_folding [cytoplasm] + YOR261C_folding [cytoplasm] + YPR108W_folding [cytoplasm] + YKL145W_folding [cytoplasm] + YDL007W_folding [cytoplasm] + YDR394W_folding [cytoplasm] + YOR259C_folding [cytoplasm] + YOR117W_folding [cytoplasm] + YGL048C_folding [cytoplasm] + YHR027C_folding [cytoplasm] + YIL075C_folding [cytoplasm] + YHR200W_folding [cytoplasm] + YLR421C_folding [cytoplasm] + YER143W_folding [cytoplasm] + YFR010W_folding [cytoplasm] + YBR082C_folding [cytoplasm] + YFL007W_folding [cytoplasm] + YGL141W_folding [cytoplasm] + YKL010C_folding [nucleus] + YHL030W_folding [cytoplasm] -> Mach_proteasome_complex [cytoplasm]. Mach_proteasome_complex_formation, no gene assigned.
- 23 H2O + 23 ATP + YNL287W -> 23 H+ + 23 phosphate + 23 ADP + YNL287W_misf in the endoplasmic reticulum. YNL287W ERAD misfold sec Kar2p complex, no gene assigned.
- YNL287W_misf -> YNL287W_misf_G1 in the endoplasmic reticulum. YNL287W_ERAD2B, no gene assigned.
- YNL287W_misf_G1 -> YNL287W_misf_G2 in the endoplasmic reticulum. YNL287W_ER no real function3, no gene assigned.
- YNL287W_misf_G2 -> YNL287W_misf_G3 in the endoplasmic reticulum. YNL287W_ER no real function4, no gene assigned.
- YNL287W_misf_G3 -> YNL287W_misf_G4 in the endoplasmic reticulum. YNL287W_GPImisfoldII, no gene assigned.
- YNL287W_misf_G4 -> YNL287W_misf_G5 in the endoplasmic reticulum. YNL287W_Survaliancecplx formation of misfoled protein_Yos9p_Hrd3p_Hrd1p_Usa1p_Der1p, no gene assigned.
- YNL287W_misf -> YNL287W_misf2 in the endoplasmic reticulum. YNL287W_cycle_accumulation, no gene assigned.
- 230 H2O + 230 ATP + YNL287W_misf2 -> 230 H+ + 230 phosphate + 230 ADP + YNL287W_misfolding_acc in the endoplasmic reticulum. YNL287W cycle accumulation sec acc kar2p complex, no gene assigned.
- YNL287W_misf_G6 -> YNL287W_misfolding in the cytoplasm. YNL287W ERAD sec Dsk2p Rad23p Uba1p complex, no gene assigned.
- YNL287W_misfolding -> YNL287W_subunit in the cytoplasm. YNL287W_degradation_misfolding_c, no gene assigned.
- 1215 H2O + 1215 ATP + YNL287W_subunit -> 1215 H+ + 1215 phosphate + 69 L-glutamate + 13 L-methionine + 63 L-alanine + 35 L-glutamine + 1215 ADP + 59 L-aspartate + 25 L-glycine + 35 L-arginine + 58 L-asparagine + 97 L-serine + 11 L-cysteine + 14 L-histidine + 68 L-isoleucine + 34 L-proline + 53 L-threonine + 2 L-tryptophan + 23 L-tyrosine + 111 L-leucine + 59 L-lysine + 49 L-phenylalanine + 58 L-valine in the cytoplasm. r_YNL287W_subunit_degradation, no gene assigned.
- H2O + GTP + YNL287W -> H+ + phosphate + GDP + YNL287W_COP_coated in the endoplasmic reticulum. YNL287W_s_COPII_normal_ERGL1A_sec_Sec12p_Sar1p_Sec23p_Sec24p_Erv29p_Bet1p_Bos1p_complex Pre budding complex forming for soluble proteins, no gene assigned.
- YNL287W -> YNL287W_mature in the Golgi. YNL287W Mature, no gene assigned.
- 16 H2O + 16 ATP + YNR006W -> 16 H+ + 16 phosphate + 16 ADP + YNR006W_misf in the endoplasmic reticulum. YNR006W ERAD misfold sec Kar2p complex, no gene assigned.
- YNR006W_misf -> YNR006W_misf_G1 in the endoplasmic reticulum. YNR006W_ERAD2B, no gene assigned.
- YNR006W_misf_G1 -> YNR006W_misf_G2 in the endoplasmic reticulum. YNR006W_ER no real function3, no gene assigned.
- YNR006W_misf_G2 -> YNR006W_misf_G3 in the endoplasmic reticulum. YNR006W_ER no real function4, no gene assigned.
- YNR006W_misf_G3 -> YNR006W_misf_G4 in the endoplasmic reticulum. YNR006W_GPImisfoldII, no gene assigned.
- YNR006W_misf_G4 -> YNR006W_misf_G5 in the endoplasmic reticulum. YNR006W_Survaliancecplx formation of misfoled protein_Yos9p_Hrd3p_Hrd1p_Usa1p_Der1p, no gene assigned.
- YNR006W_misf -> YNR006W_misf2 in the endoplasmic reticulum. YNR006W_cycle_accumulation, no gene assigned.
- 160 H2O + 160 ATP + YNR006W_misf2 -> 160 H+ + 160 phosphate + 160 ADP + YNR006W_misfolding_acc in the endoplasmic reticulum. YNR006W cycle accumulation sec acc kar2p complex, no gene assigned.
- YNR006W_misf_G6 -> YNR006W_misfolding in the cytoplasm. YNR006W ERAD sec Dsk2p Rad23p Uba1p complex, no gene assigned.
- YNR006W_misfolding -> YNR006W_subunit in the cytoplasm. YNR006W_degradation_misfolding_c, no gene assigned.
- 808 H2O + 808 ATP + YNR006W_subunit -> 808 H+ + 808 phosphate + 64 L-glutamate + 12 L-methionine + 30 L-alanine + 40 L-glutamine + 808 ADP + 39 L-aspartate + 11 L-glycine + 33 L-arginine + 30 L-asparagine + 68 L-serine + 10 L-cysteine + 12 L-histidine + 37 L-isoleucine + 48 L-proline + 27 L-threonine + 2 L-tryptophan + 19 L-tyrosine + 52 L-leucine + 47 L-lysine + 12 L-phenylalanine + 30 L-valine in the cytoplasm. r_YNR006W_subunit_degradation, no gene assigned.
- H2O + GTP + YNR006W -> H+ + phosphate + GDP + YNR006W_COP_coated in the endoplasmic reticulum. YNR006W_s_COPII_normal_ERGL1A_sec_Sec12p_Sar1p_Sec23p_Sec24p_Erv29p_Bet1p_Bos1p_complex Pre budding complex forming for soluble proteins, no gene assigned.
- YNR006W -> YNR006W_mature in the Golgi. YNR006W Mature, no gene assigned.
- YNR026C_misfolding -> YNR026C_subunit in the cytoplasm. YNR026C_degradation_misfolding_c, no gene assigned.
- 585 H2O + 585 ATP + YNR026C_subunit -> 585 H+ + 585 phosphate + 22 L-glutamate + 7 L-methionine + 28 L-alanine + 8 L-glutamine + 585 ADP + 33 L-aspartate + 26 L-glycine + 10 L-arginine + 28 L-asparagine + 45 L-serine + 3 L-cysteine + 11 L-histidine + 39 L-isoleucine + 9 L-proline + 41 L-threonine + L-tryptophan + 11 L-tyrosine + 36 L-leucine + 39 L-lysine + 21 L-phenylalanine + 33 L-valine in the cytoplasm. r_YNR026C_subunit_degradation, no gene assigned.
- 2 GDP-alpha-D-mannose + YNR026C_M8 -> 2 GDP + YNR026C_M8_GNG_G1 in the Golgi. YNR026C M8 GLNG Golgi N linked glycosylation I sec Och1p complex, no gene assigned.
- 18 GDP-alpha-D-mannose + YNR026C_M8_GNG_G1 -> 18 GDP + YNR026C_M8_GNG_G2 in the Golgi. YNR026C M8 GLNG Golgi N linked glycosylation II sec MPOLI complex, no gene assigned.
- 60 GDP-alpha-D-mannose + YNR026C_M8_GNG_G2 -> 60 GDP + YNR026C_M8_GNG_G3 in the Golgi. YNR026C M8 GLNG Golgi N linked glycosylation III sec MPoLII complex, no gene assigned.
- 2 GDP-alpha-D-mannose + YNR026C_M8_GNG_G3 -> 2 GDP + YNR026C_M8_GNG_G4 in the Golgi. YNR026C M8 GLNG Golgi N linked glycosylation II sec Mnn1p Mnn2p Mnn5p complex, no gene assigned.
- YNR026C_M8_GNG_G4 -> YNR026C_M8_GNG_G4_mature in the Golgi. YNR026C_M8_GNG_G4 Mature, no gene assigned.
- 14 H2O + 14 ATP + YOL013C -> 14 H+ + 14 phosphate + 14 ADP + YOL013C_misf in the endoplasmic reticulum. YOL013C ERAD misfold sec Kar2p complex, no gene assigned.
- YOL013C_misf -> YOL013C_misf_G1 in the endoplasmic reticulum. YOL013C_ERAD2B, no gene assigned.
- YOL013C_misf_G1 -> YOL013C_misf_G2 in the endoplasmic reticulum. YOL013C_ER no real function3, no gene assigned.
- YOL013C_misf_G2 -> YOL013C_misf_G3 in the endoplasmic reticulum. YOL013C_ER no real function4, no gene assigned.
- YOL013C_misf_G3 -> YOL013C_misf_G4 in the endoplasmic reticulum. YOL013C_GPImisfoldII, no gene assigned.
- YOL013C_misf_G4 -> YOL013C_misf_G5 in the endoplasmic reticulum. YOL013C sec Cue1p Ubc6p Ubc7p Hrd1p Hrd3p Der1p complex, no gene assigned.
- YOL013C_misf_G4 -> YOL013C_misf_G5 in the endoplasmic reticulum. YOL013C_ERADM2_sec_Cue1p_Ubc6p_Ubc7p_Doa10p_complex, no gene assigned.
- YOL013C_misf -> YOL013C_misf2 in the endoplasmic reticulum. YOL013C_cycle_accumulation, no gene assigned.
- 140 H2O + 140 ATP + YOL013C_misf2 -> 140 H+ + 140 phosphate + 140 ADP + YOL013C_misfolding_acc in the endoplasmic reticulum. YOL013C cycle accumulation sec acc kar2p complex, no gene assigned.
- YOL013C_misf_G6 -> YOL013C_misfolding in the cytoplasm. YOL013C ERAD sec Dsk2p Rad23p Uba1p complex, no gene assigned.
- YOL013C_misfolding -> YOL013C_subunit in the cytoplasm. YOL013C_degradation_misfolding_c, no gene assigned.
- 689 H2O + 689 ATP + YOL013C_subunit -> 689 H+ + 689 phosphate + 26 L-glutamate + 14 L-methionine + 13 L-alanine + 26 L-glutamine + 689 ADP + 36 L-aspartate + 17 L-glycine + 19 L-arginine + 32 L-asparagine + 41 L-serine + 9 L-cysteine + 14 L-histidine + 40 L-isoleucine + 18 L-proline + 50 L-threonine + 9 L-tryptophan + 12 L-tyrosine + 68 L-leucine + 26 L-lysine + 32 L-phenylalanine + 29 L-valine in the cytoplasm. r_YOL013C_subunit_degradation, no gene assigned.
- H2O + GTP + YOL013C -> H+ + phosphate + GDP + YOL013C_COP_coated in the endoplasmic reticulum. YOL013C_COPII_TransM_ERGL1B_sec_Sec12p_Sar1p_Sec23p_Sec24p_Bet1p_Bos1p_complex Pre budding complex forming for soluble proteins, no gene assigned.
- YOL013C -> YOL013C_mature in the Golgi. YOL013C Mature, no gene assigned.
- YOL031C_misfolding -> YOL031C_subunit in the cytoplasm. YOL031C_degradation_misfolding_c, no gene assigned.
- 522 H2O + 522 ATP + YOL031C_subunit -> 522 H+ + 522 phosphate + 32 L-glutamate + 9 L-methionine + 15 L-alanine + 14 L-glutamine + 522 ADP + 30 L-aspartate + 14 L-glycine + 19 L-arginine + 37 L-asparagine + 37 L-serine + 4 L-cysteine + 11 L-histidine + 35 L-isoleucine + 15 L-proline + 15 L-threonine + 4 L-tryptophan + 9 L-tyrosine + 45 L-leucine + 27 L-lysine + 18 L-phenylalanine + 13 L-valine in the cytoplasm. r_YOL031C_subunit_degradation, no gene assigned.
- 6 GDP-alpha-D-mannose + YOL031C_M8 -> 6 GDP + YOL031C_M8_GNG_G1 in the Golgi. YOL031C M8 GLNG Golgi N linked glycosylation I sec Och1p complex, no gene assigned.
- 54 GDP-alpha-D-mannose + YOL031C_M8_GNG_G1 -> 54 GDP + YOL031C_M8_GNG_G2 in the Golgi. YOL031C M8 GLNG Golgi N linked glycosylation II sec MPOLI complex, no gene assigned.
- 180 GDP-alpha-D-mannose + YOL031C_M8_GNG_G2 -> 180 GDP + YOL031C_M8_GNG_G3 in the Golgi. YOL031C M8 GLNG Golgi N linked glycosylation III sec MPoLII complex, no gene assigned.
- 6 GDP-alpha-D-mannose + YOL031C_M8_GNG_G3 -> 6 GDP + YOL031C_M8_GNG_G4 in the Golgi. YOL031C M8 GLNG Golgi N linked glycosylation II sec Mnn1p Mnn2p Mnn5p complex, no gene assigned.
- YOL031C_M8_GNG_G4 -> YOL031C_M8_GNG_G4_mature in the Golgi. YOL031C_M8_GNG_G4 Mature, no gene assigned.
- YOL031C_mature -> YOL031C_folding in the endoplasmic reticulum. YOL031C_M8_GNG_G4_mature_GLER3_final demand, no gene assigned.
- 7 H2O + 7 ATP + YOR036W -> 7 H+ + 7 phosphate + 7 ADP + YOR036W_misf in the endoplasmic reticulum. YOR036W ERAD misfold sec Kar2p complex, no gene assigned.
- YOR036W_misf -> YOR036W_misf_G1 in the endoplasmic reticulum. YOR036W_ERAD2B, no gene assigned.
- YOR036W_misf_G1 -> YOR036W_misf_G2 in the endoplasmic reticulum. YOR036W_ER no real function3, no gene assigned.
- YOR036W_misf_G2 -> YOR036W_misf_G3 in the endoplasmic reticulum. YOR036W_ER no real function4, no gene assigned.
- YOR036W_misf_G3 -> YOR036W_misf_G4 in the endoplasmic reticulum. YOR036W_GPImisfoldII, no gene assigned.
- YOR036W_misf_G4 -> YOR036W_misf_G5 in the endoplasmic reticulum. YOR036W_Survaliancecplx formation of misfoled protein_Yos9p_Hrd3p_Hrd1p_Usa1p_Der1p, no gene assigned.
- YOR036W_misf -> YOR036W_misf2 in the endoplasmic reticulum. YOR036W_cycle_accumulation, no gene assigned.
- 70 H2O + 70 ATP + YOR036W_misf2 -> 70 H+ + 70 phosphate + 70 ADP + YOR036W_misfolding_acc in the endoplasmic reticulum. YOR036W cycle accumulation sec acc kar2p complex, no gene assigned.
- YOR036W_misf_G6 -> YOR036W_misfolding in the cytoplasm. YOR036W ERAD sec Dsk2p Rad23p Uba1p complex, no gene assigned.
- YOR036W_misfolding -> YOR036W_subunit in the cytoplasm. YOR036W_degradation_misfolding_c, no gene assigned.
- 374 H2O + 374 ATP + YOR036W_subunit -> 374 H+ + 374 phosphate + 31 L-glutamate + 8 L-methionine + 18 L-alanine + 23 L-glutamine + 374 ADP + 16 L-aspartate + 12 L-glycine + 18 L-arginine + 16 L-asparagine + 23 L-serine + 24 L-isoleucine + 3 L-proline + 13 L-threonine + 2 L-tryptophan + 5 L-tyrosine + 24 L-leucine + 18 L-lysine + 14 L-phenylalanine + 21 L-valine in the cytoplasm. r_YOR036W_subunit_degradation, no gene assigned.
- H2O + GTP + YOR036W -> H+ + phosphate + GDP + YOR036W_COP_coated in the endoplasmic reticulum. YOR036W_COPII_TransM_ERGL1B_sec_Sec12p_Sar1p_Sec23p_Sec24p_Bet1p_Bos1p_complex Pre budding complex forming for soluble proteins, no gene assigned.
- YOR036W -> YOR036W_mature in the Golgi. YOR036W Mature, no gene assigned.
- 17 H2O + 17 ATP + YOR069W -> 17 H+ + 17 phosphate + 17 ADP + YOR069W_misf in the endoplasmic reticulum. YOR069W ERAD misfold sec Kar2p complex, no gene assigned.
- YOR069W_misf -> YOR069W_misf_G1 in the endoplasmic reticulum. YOR069W_ERAD2B, no gene assigned.
- YOR069W_misf_G1 -> YOR069W_misf_G2 in the endoplasmic reticulum. YOR069W_ER no real function3, no gene assigned.
- YOR069W_misf_G2 -> YOR069W_misf_G3 in the endoplasmic reticulum. YOR069W_ER no real function4, no gene assigned.
- YOR069W_misf_G3 -> YOR069W_misf_G4 in the endoplasmic reticulum. YOR069W_GPImisfoldII, no gene assigned.
- YOR069W_misf_G4 -> YOR069W_misf_G5 in the endoplasmic reticulum. YOR069W_Survaliancecplx formation of misfoled protein_Yos9p_Hrd3p_Hrd1p_Usa1p_Der1p, no gene assigned.
- YOR069W_misf -> YOR069W_misf2 in the endoplasmic reticulum. YOR069W_cycle_accumulation, no gene assigned.
- 170 H2O + 170 ATP + YOR069W_misf2 -> 170 H+ + 170 phosphate + 170 ADP + YOR069W_misfolding_acc in the endoplasmic reticulum. YOR069W cycle accumulation sec acc kar2p complex, no gene assigned.
- YOR069W_misf_G6 -> YOR069W_misfolding in the cytoplasm. YOR069W ERAD sec Dsk2p Rad23p Uba1p complex, no gene assigned.
- YOR069W_misfolding -> YOR069W_subunit in the cytoplasm. YOR069W_degradation_misfolding_c, no gene assigned.
- 877 H2O + 877 ATP + YOR069W_subunit -> 877 H+ + 877 phosphate + 70 L-glutamate + 12 L-methionine + 39 L-alanine + 27 L-glutamine + 877 ADP + 46 L-aspartate + 29 L-glycine + 32 L-arginine + 44 L-asparagine + 70 L-serine + 2 L-cysteine + 9 L-histidine + 36 L-isoleucine + 25 L-proline + 35 L-threonine + 6 L-tryptophan + 12 L-tyrosine + 60 L-leucine + 59 L-lysine + 32 L-phenylalanine + 31 L-valine in the cytoplasm. r_YOR069W_subunit_degradation, no gene assigned.
- H2O + GTP + YOR069W -> H+ + phosphate + GDP + YOR069W_COP_coated in the endoplasmic reticulum. YOR069W_s_COPII_normal_ERGL1A_sec_Sec12p_Sar1p_Sec23p_Sec24p_Erv29p_Bet1p_Bos1p_complex Pre budding complex forming for soluble proteins, no gene assigned.
- YOR069W -> YOR069W_mature in the Golgi. YOR069W Mature, no gene assigned.
- 9 H2O + 9 ATP + YOR085W -> 9 H+ + 9 phosphate + 9 ADP + YOR085W_misf in the endoplasmic reticulum. YOR085W ERAD misfold sec Kar2p complex, no gene assigned.
- YOR085W_misf -> YOR085W_misf_G1 in the endoplasmic reticulum. YOR085W_ERAD2B, no gene assigned.
- YOR085W_misf_G1 -> YOR085W_misf_G2 in the endoplasmic reticulum. YOR085W_ER no real function3, no gene assigned.
- YOR085W_misf_G2 -> YOR085W_misf_G3 in the endoplasmic reticulum. YOR085W_ER no real function4, no gene assigned.
- YOR085W_misf_G3 -> YOR085W_misf_G4 in the endoplasmic reticulum. YOR085W_GPImisfoldII, no gene assigned.
- YOR085W_misf_G4 -> YOR085W_misf_G5 in the endoplasmic reticulum. YOR085W sec Cue1p Ubc6p Ubc7p Hrd1p Hrd3p Der1p complex, no gene assigned.
- YOR085W_misf_G4 -> YOR085W_misf_G5 in the endoplasmic reticulum. YOR085W_ERADM2_sec_Cue1p_Ubc6p_Ubc7p_Doa10p_complex, no gene assigned.
- YOR085W_misf -> YOR085W_misf2 in the endoplasmic reticulum. YOR085W_cycle_accumulation, no gene assigned.
- 90 H2O + 90 ATP + YOR085W_misf2 -> 90 H+ + 90 phosphate + 90 ADP + YOR085W_misfolding_acc in the endoplasmic reticulum. YOR085W cycle accumulation sec acc kar2p complex, no gene assigned.
- YOR085W_misf_G6 -> YOR085W_misfolding in the cytoplasm. YOR085W ERAD sec Dsk2p Rad23p Uba1p complex, no gene assigned.
- YOR085W_misfolding -> YOR085W_subunit in the cytoplasm. YOR085W_degradation_misfolding_c, no gene assigned.
- 426 H2O + 426 ATP + YOR085W_subunit -> 426 H+ + 426 phosphate + 12 L-glutamate + 9 L-methionine + 24 L-alanine + 13 L-glutamine + 426 ADP + 12 L-aspartate + 7 L-glycine + 7 L-arginine + 13 L-asparagine + 32 L-serine + 4 L-cysteine + 6 L-histidine + 35 L-isoleucine + 20 L-proline + 22 L-threonine + 3 L-tryptophan + 9 L-tyrosine + 33 L-leucine + 21 L-lysine + 30 L-phenylalanine + 17 L-valine in the cytoplasm. r_YOR085W_subunit_degradation, no gene assigned.
- H2O + GTP + YOR085W -> H+ + phosphate + GDP + YOR085W_COP_coated in the endoplasmic reticulum. YOR085W_COPII_TransM_ERGL1B_sec_Sec12p_Sar1p_Sec23p_Sec24p_Bet1p_Bos1p_complex Pre budding complex forming for soluble proteins, no gene assigned.